Terpenoid backbone biosynthesis in Campylobacter jejuni
Subsystem of 2572075.3 (emmamglass/PATHGENN), a genome-scale metabolic model of Campylobacter jejuni. It holds 10 reactions and 9 genes.
The model file names no subsystems; reactions are grouped by the subsystem or pathway that their identifiers have in BiGG, VMH, KEGG or MetaCyc, so a group may be only a fragment of its pathway.
Identifiers like cje:Cj1607 are KEGG genes, often of other species, which seem to stand in for this genome's matching genes.

1. 2-C-methyl-D-erythritol 2,4-cyclodiphosphate synthase, EC 4.6.1.12
   CMP + 2-C-methyl-D-erythritol2-4-cyclodiphosphate → 2-phospho-4--cytidine5-diphospho-2-C-methyl-D-erythritol  (cytosol)
   Genes: cje:Cj1607

2. Cdp-Me Kinase, EC 2.7.1.148
   4--cytidine5-diphospho-2-C-methyl-D-erythritol + ATP ⇌ ADP + H+ + 2-phospho-4--cytidine5-diphospho-2-C-methyl-D-erythritol  (cytosol)
   Genes: cje:Cj1104

3. (E)-4-hydroxy-3-methylbut-2-en-1-yl-diphosphate:oxidized ferredoxin, EC 1.17.7.1
   2 H+ + 2-C-methyl-D-erythritol2-4-cyclodiphosphate + 2 Reducedferredoxin ⇌ H2O + 1-Hydroxy-2-methyl-2-butenyl 4-diphosphate + 2 Oxidizedferredoxin  (cytosol)
   Genes: cjj:CJJ81176_0709

4. (E)-4-hydroxy-3-methylbut-2-en-1-yl diphosphate reductase, EC 1.17.1.2
   1-Hydroxy-2-methyl-2-butenyl 4-diphosphate + NADH + H+ → DMAPP + H2O + NAD  (cytosol)
   Genes: cju:C8J_0831 or thep:DYI95_005535

5. (2E,6E)-farnesyl diphosphate synthetase, EC 2.5.1.1
   Isopentenyldiphosphate + DMAPP → PPi + H+ + Geranyldiphosphate  (cytosol)
   Genes: cje:Cj1644

6. (2E,6E)-farnesyl diphosphate synthase, EC 2.5.1.10
   Geranyldiphosphate + Isopentenyldiphosphate → PPi + H+ + Farnesyldiphosphate  (cytosol)
   Genes: cje:Cj1644

7. (2E,6E)-Farnesyl-Diphosphate:Isopentenyl-Diphosphate Farnesyltranstransferase (Adding 5 Isopentenyl Units), EC 2.5.1.90
   Farnesyldiphosphate + 5 Isopentenyldiphosphate → Farnesylfarnesylgeraniol + 5 PPi + 5 H+  (cytosol)
   Genes: cjl:PJ17_02620

8. (E)-4-hydroxy-3-methylbut-2-en-1-yl diphosphate reductase, EC 1.17.1.2
   NADPH + H+ + 1-Hydroxy-2-methyl-2-butenyl 4-diphosphate → Isopentenyldiphosphate + H2O + NADP  (cytosol)
   Genes: cju:C8J_0831 or thep:DYI95_005535

9. Di-Trans,Poly-Cis-Decaprenyl-Diphosphate:Isopentenyl-Diphosphate, EC 2.5.1.31
   trans,trans,cis-Geranylgeranyl diphosphate + 7 Isopentenyldiphosphate → 7 PPi + 7 H+ + Bactoprenyl diphosphate  (cytosol)
   Genes: cjej:N564_00801

10. 1-Deoxy-D-xylulose-5-phosphate isomeroreductase, EC 1.1.1.267
   2-C-methyl-D-erythritol4-phosphate + NADP ⇌ NADPH + H+ + 1-deoxy-D-xylulose5-phosphate  (cytosol)
   Genes: cje:Cj1346c